Fatty acid elongation in an organism or community that the file does not name
Subsystem of bin33_IDBA_re-assembly_contigs.fa_assembly.RAST.mdl (vicru93/Community-scale-metabolic-modelling-in-AD), a genome-scale metabolic model of an organism or community that the file does not name. It holds 6 reactions and 4 genes.
The model file names no subsystems; reactions are grouped by the subsystem or pathway that their identifiers have in BiGG, VMH, KEGG or MetaCyc, so a group may be only a fragment of its pathway.

- CoA + 3-Oxooctanoyl-CoA → Acetyl-CoA + Hexanoyl-CoA in the cytosol. Hexanoyl-CoA:acetyl-CoA C-acyltransferase (EC 2.3.1.16), encoded by bin33_IDBA_re-assembly_contigs.fa_assembly.RAST.CDS.1280 and bin33_IDBA_re-assembly_contigs.fa_assembly.RAST.CDS.2297 and bin33_IDBA_re-assembly_contigs.fa_assembly.RAST.CDS.1280_mRNA and bin33_IDBA_re-assembly_contigs.fa_assembly.RAST.CDS.92.
- Acetyl-CoA + Butyryl-CoA ⇌ CoA + 3-Oxohexanoyl-CoA in the cytosol. butanoyl-CoA:acetyl-CoA C-butanoyltransferase (EC 2.3.1.9, 2.3.1.16), encoded by (bin33_IDBA_re-assembly_contigs.fa_assembly.RAST.CDS.1280 and bin33_IDBA_re-assembly_contigs.fa_assembly.RAST.CDS.2297 and bin33_IDBA_re-assembly_contigs.fa_assembly.RAST.CDS.1280_mRNA and bin33_IDBA_re-assembly_contigs.fa_assembly.RAST.CDS.92) or (bin33_IDBA_re-assembly_contigs.fa_assembly.RAST.CDS.92 and bin33_IDBA_re-assembly_contigs.fa_assembly.RAST.CDS.2297).
- CoA + 3-Oxodecanoyl-CoA → Acetyl-CoA + Octanoyl-CoA in the cytosol. Octanoyl-CoA:acetyl-CoA C-acyltransferase (EC 2.3.1.16), encoded by bin33_IDBA_re-assembly_contigs.fa_assembly.RAST.CDS.1280 and bin33_IDBA_re-assembly_contigs.fa_assembly.RAST.CDS.2297 and bin33_IDBA_re-assembly_contigs.fa_assembly.RAST.CDS.1280_mRNA and bin33_IDBA_re-assembly_contigs.fa_assembly.RAST.CDS.92.
- CoA + 3-Oxopalmitoyl-CoA → Acetyl-CoA + Myristoyl-CoA in the cytosol. myristoyl-CoA:acetylCoA C-myristoyltransferase (EC 2.3.1.16, 2.3.1.155), encoded by bin33_IDBA_re-assembly_contigs.fa_assembly.RAST.CDS.1280 and bin33_IDBA_re-assembly_contigs.fa_assembly.RAST.CDS.2297 and bin33_IDBA_re-assembly_contigs.fa_assembly.RAST.CDS.1280_mRNA and bin33_IDBA_re-assembly_contigs.fa_assembly.RAST.CDS.92.
- CoA + 3-Oxododecanoyl-CoA → Acetyl-CoA + Decanoyl-CoA in the cytosol. Decanoyl-CoA:acetyl-CoA C-acyltransferase (EC 2.3.1.16), encoded by bin33_IDBA_re-assembly_contigs.fa_assembly.RAST.CDS.1280 and bin33_IDBA_re-assembly_contigs.fa_assembly.RAST.CDS.2297 and bin33_IDBA_re-assembly_contigs.fa_assembly.RAST.CDS.1280_mRNA and bin33_IDBA_re-assembly_contigs.fa_assembly.RAST.CDS.92.
- CoA + 3-Oxotetradecanoyl-CoA → Acetyl-CoA + Lauroyl-CoA in the cytosol. Lauroyl-CoA:acetyl-CoA C-acyltransferase (EC 2.3.1.16), encoded by bin33_IDBA_re-assembly_contigs.fa_assembly.RAST.CDS.1280 and bin33_IDBA_re-assembly_contigs.fa_assembly.RAST.CDS.2297 and bin33_IDBA_re-assembly_contigs.fa_assembly.RAST.CDS.1280_mRNA and bin33_IDBA_re-assembly_contigs.fa_assembly.RAST.CDS.92.

Genes: bin33_IDBA_re-assembly_contigs.fa_assembly.RAST.CDS.1280, bin33_IDBA_re-assembly_contigs.fa_assembly.RAST.CDS.2297, bin33_IDBA_re-assembly_contigs.fa_assembly.RAST.CDS.1280_mRNA, bin33_IDBA_re-assembly_contigs.fa_assembly.RAST.CDS.92